A KEGG organism pathway
Organism: Salmonella enterica subsp. enterica serovar Typhi Ty2 (Prokaryotes > Bacteria > Enterobacteria > Salmonella)
Derived from the reference map by orthology, which does not show that the pathway is active here.

Reaction sequence 1
1) L-Aspartate => 4-Phospho-L-aspartate. ATP + L-Aspartate <=> ADP + 4-Phospho-L-aspartate (R00480, EC 2.7.2.4). Catalysed by aspartate kinase: lysC (t4126); bifunctional aspartokinase / homoserine dehydrogenase 1: thrA (t0002); bifunctional aspartokinase / homoserine dehydrogenase 2: metL (t3517).
2) 4-Phospho-L-aspartate => L-Aspartate 4-semialdehyde. L-Aspartate 4-semialdehyde + Orthophosphate + NADP+ <=> 4-Phospho-L-aspartate + NADPH + H+ (R02291, EC 1.2.1.11). Catalysed by aspartate-semialdehyde dehydrogenase: asd (t3981).
3) L-Aspartate 4-semialdehyde <=> L-Homoserine. L-Homoserine + NAD+ <=> L-Aspartate 4-semialdehyde + NADH + H+ (R01773, EC 1.1.1.3). Catalysed by bifunctional aspartokinase / homoserine dehydrogenase 1: thrA; bifunctional aspartokinase / homoserine dehydrogenase 2: metL. Alternatively: L-Homoserine + NADP+ <=> L-Aspartate 4-semialdehyde + NADPH + H+ (R01775, EC 1.1.1.3). Catalysed by bifunctional aspartokinase / homoserine dehydrogenase 1: thrA; bifunctional aspartokinase / homoserine dehydrogenase 2: metL.
4) L-Homoserine => O-Phospho-L-homoserine. ATP + L-Homoserine <=> ADP + O-Phospho-L-homoserine (R01771, EC 2.7.1.39). Catalysed by homoserine kinase: thrB (t0003).
5) O-Phospho-L-homoserine => L-Threonine. O-Phospho-L-homoserine + H2O <=> L-Threonine + Orthophosphate (R01466, EC 4.2.3.1). Catalysed by threonine synthase: thrC (t0004).

Reaction sequence 2
1) 3-Phospho-D-glycerate <=> 3-Phosphonooxypyruvate. 3-Phospho-D-glycerate + NAD+ <=> 3-Phosphonooxypyruvate + NADH + H+ (R01513, EC 1.1.1.95). Catalysed by D-3-phosphoglycerate dehydrogenase / 2-oxoglutarate reductase: serA (t2980).
2) 3-Phosphonooxypyruvate <=> O-Phospho-L-serine. O-Phospho-L-serine + 2-Oxoglutarate <=> 3-Phosphonooxypyruvate + L-Glutamate (R04173, EC 2.6.1.52). Catalysed by phosphoserine aminotransferase: serC (t1957).
3) O-Phospho-L-serine => L-Serine. O-Phospho-L-serine + H2O <=> L-Serine + Orthophosphate (R00582, EC 3.1.3.3). Catalysed by phosphoserine phosphatase: serB (t4617).

Reaction sequence 3
1) Glycine + Lipoylprotein <=> [Protein]-S8-aminomethyldihydrolipoyllysine + CO2 (R03425, EC 1.4.4.2). Catalysed by glycine cleavage system P protein (glycine dehydrogenase): gcvP (t2971).
2) [Protein]-S8-aminomethyldihydrolipoyllysine + Tetrahydrofolate <=> Dihydrolipoylprotein + 5,10-Methylenetetrahydrofolate + Ammonia (R04125, EC 2.1.2.10). Catalysed by glycine cleavage system T protein (aminomethyltransferase): gcvT (t2973).
3) Dihydrolipoylprotein => Lipoylprotein. Dihydrolipoylprotein + NAD+ <=> Lipoylprotein + NADH + H+ (R03815, EC 1.8.1.4). Catalysed by dihydrolipoyl dehydrogenase: lpdA (t0160).
4) From the substrate of step 2: Glycine + Tetrahydrofolate => Ammonia + 5,10-Methylenetetrahydrofolate. Glycine + Tetrahydrofolate + NAD+ <=> 5,10-Methylenetetrahydrofolate + Ammonia + CO2 + NADH + H+ (R01221, EC 1.4.1.27). Catalysed by glycine cleavage system P protein (glycine dehydrogenase): gcvP; dihydrolipoyl dehydrogenase: lpdA; glycine cleavage system T protein (aminomethyltransferase): gcvT; glycine cleavage system H protein: gcvH (t2972).

Further reactions
  Glycine <=> L-Serine. 5,10-Methylenetetrahydrofolate + Glycine + H2O <=> Tetrahydrofolate + L-Serine (R00945, EC 2.1.2.1). Catalysed by glycine hydroxymethyltransferase: glyA (t0301), t3514.
  L-Serine => Pyruvate. L-Serine <=> Pyruvate + Ammonia (R00220, EC 4.3.1.17, 4.3.1.19). Catalysed by L-serine dehydratase: sdaC (t0659), sdaA (t1051), sdaB (t2879), tdcG (t3160); threonine dehydratase: tdcB (t3164), ilvA (t3393).
  L-Threonine <=> Glycine. L-Threonine <=> Glycine + Acetaldehyde (R00751, EC 4.1.2.48). Catalysed by threonine aldolase: ybjU (t1999).
  Glycine <=> L-2-Amino-3-oxobutanoic acid. Acetyl-CoA + Glycine <=> CoA + L-2-Amino-3-oxobutanoic acid (R00371, EC 2.3.1.29). Catalysed by glycine C-acetyltransferase: kbl (t3810).
  Glycine <=> L-Allothreonine. L-Allothreonine <=> Glycine + Acetaldehyde (R06171, EC 4.1.2.48). Catalysed by threonine aldolase: ybjU.
  L-Allothreonine => L-2-Amino-3-oxobutanoic acid. L-Allothreonine + NADP+ <=> L-2-Amino-3-oxobutanoic acid + NADPH + H+ (R10851, EC 1.1.1.381). Catalysed by 3-hydroxy acid dehydrogenase / malonic semialdehyde reductase: t1432.
  L-Threonine => 2-Oxobutanoate. L-Threonine <=> 2-Oxobutanoate + Ammonia (R00996, EC 4.3.1.19). Catalysed by threonine dehydratase: tdcB, ilvA.
  L-Threonine => L-2-Amino-3-oxobutanoic acid. L-Threonine + NAD+ <=> L-2-Amino-3-oxobutanoic acid + NADH + H+ (R01465, EC 1.1.1.103). Catalysed by threonine 3-dehydrogenase: tdh (t3811).
  L-Serine <=> D-Serine (R00589, EC 5.1.1.10). Catalysed by amino-acid racemase: ygeA (t2925).
  D-Serine <=> Pyruvate. D-Serine <=> Pyruvate + Ammonia (R00221, EC 4.3.1.18). Catalysed by D-serine dehydratase: dsdA (t3715).
  L-Serine => Phosphatidylserine. CDP-diacylglycerol + L-Serine <=> CMP + Phosphatidylserine (R01800, EC 2.7.8.8). Catalysed by CDP-diacylglycerol---serine O-phosphatidyltransferase: pssA (t0258).
  L-Serine => L-Tryptophan. L-Serine + Indoleglycerol phosphate <=> L-Tryptophan + D-Glyceraldehyde 3-phosphate + H2O (R02722, EC 4.2.1.20). Catalysed by tryptophan synthase alpha chain: trpA (t1639); tryptophan synthase beta chain: trpB (t1638).
  D-Glycerate <=> Hydroxypyruvate. D-Glycerate + NAD+ <=> Hydroxypyruvate + NADH + H+ (R01388, EC 1.1.1.81). Catalysed by glyoxylate/hydroxypyruvate/2-ketogluconate reductase: yiaE (t3873); glyoxylate/hydroxypyruvate reductase: t1785.
  D-Glycerate <=> Hydroxypyruvate. D-Glycerate + NADP+ <=> Hydroxypyruvate + NADPH + H+ (R01392, EC 1.1.1.79, 1.1.1.81). Catalysed by glyoxylate/hydroxypyruvate/2-ketogluconate reductase: yiaE; glyoxylate/hydroxypyruvate reductase: t1785.
  D-Glycerate => 2-Phospho-D-glycerate. D-Glycerate + ATP <=> 2-Phospho-D-glycerate + ADP (R08572, EC 2.7.1.165). Catalysed by glycerate 2-kinase: t0367, glxK (t2336), t2868, t3167.
  2-Phospho-D-glycerate <=> 3-Phospho-D-glycerate (R01518, EC 5.4.2.11, 5.4.2.12). Catalysed by 2,3-bisphosphoglycerate-dependent phosphoglycerate mutase: gpmA (t2115); 2,3-bisphosphoglycerate-independent phosphoglycerate mutase: t3815; 2,3-bisphosphoglycerate-dependent phosphoglycerate mutase: gpmB (t4624).

Compounds on the reference map, across all species
CO2; Ammonia; Pyruvate; Glycine; Glyoxylate; L-Aspartate; L-Serine; L-Tryptophan; L-Cysteine; Tetrahydrofolate; 2-Oxobutanoate; Choline; 5,10-Methylenetetrahydrofolate; Hydroxypyruvate; L-Threonine; 3-Phospho-D-glycerate; Sarcosine; D-Glycerate; L-Homoserine; Creatine; 5-Aminolevulinate; L-Aspartate 4-semialdehyde; Methylglyoxal; Betaine aldehyde; Guanidinoacetate; 2-Phospho-D-glycerate; Betaine; D-Serine; 1,3-Diaminopropane; O-Phospho-L-serine; N,N-Dimethylglycine; O-Phospho-L-homoserine; [Protein]-S8-aminomethyldihydrolipoyllysine; Aminoacetone; Lipoylprotein; L-Cystathionine; Phosphatidylserine; Dihydrolipoylprotein; 4-Phospho-L-aspartate; (R)-1-Aminopropan-2-ol; 3-Phosphonooxypyruvate; L-2,4-Diaminobutanoate; L-2-Amino-3-oxobutanoic acid; L-Allothreonine; Ectoine; N(gamma)-Acetyldiaminobutyrate; 5-Hydroxyectoine; N(alpha)-Acetyl-L-2,4-diaminobutyrate

Name of this pathway: Glycine, serine and threonine metabolism - Salmonella enterica subsp. enterica serovar Typhi Ty2
KEGG pathway stt00260
Class: Metabolism > Amino acid metabolism

Serine is derived from 3-phospho-D-glycerate, an intermediate of glycolysis, and glycine is derived from serine. Threonine is an essential amino acid, which animals cannot synthesize. In bacteria and plants, threonine is derived from aspartate.

Modules complete in this genome
  Serine biosynthesis, glycerate-3P => serine (M00020)
  Threonine biosynthesis, aspartate => homoserine => threonine (M00018)
  Glycine cleavage system (M00621)

Related pathways
  Glycolysis / Gluconeogenesis; Citrate cycle (TCA cycle); Purine metabolism; Alanine, aspartate and glutamate metabolism; Cysteine and methionine metabolism; Valine, leucine and isoleucine biosynthesis; Lysine biosynthesis; Arginine and proline metabolism; Cyanoamino acid metabolism; D-Amino acid metabolism; Glycerophospholipid metabolism; Sphingolipid metabolism; Pyruvate metabolism; Glyoxylate and dicarboxylate metabolism; Propanoate metabolism; Methane metabolism; Porphyrin metabolism; Sulfur metabolism
